Propanoate metabolism in Limosilactobacillus reuteri
Subsystem of Lactobacillus reuteri strain 107k (Tjmoutinho/Lactobacillus), a genome-scale metabolic model of Limosilactobacillus reuteri. It holds 8 reactions and 12 genes.
The model file names no subsystems; reactions are grouped by the subsystem or pathway that their identifiers have in BiGG, VMH, KEGG or MetaCyc, so a group may be only a fragment of its pathway.

1. (S)-2-Methyl-3-oxopropanoyl-CoA:pyruvate carboxyltransferase, EC 2.1.3.1
   Pyruvate + D-methylmalonyl-CoA <=> Oxaloacetate + Propionyl-CoA  (cytosol)
   Genes: 1598_._330_._peg_._251

2. Malonyl-CoA:pyruvate carboxytransferase, EC 2.1.3.1
   Pyruvate + Malonyl-CoA <=> Acetyl-CoA + Oxaloacetate  (cytosol)
   Genes: 1598_._330_._peg_._251

3. propanoyl-CoA:phosphate propanoyltransferase, EC 2.3.1.-, 2.3.1.222, 2.3.1.8
   Phosphate + Propionyl-CoA <=> CoA + Propionyl phosphate  (cytosol)
   Genes: 1598_._330_._peg_._1224

4. ATP:propanoate phosphotransferase, EC 2.7.2.1, 2.7.2.15
   ATP + Propionate <=> ADP + Propionyl phosphate  (cytosol)
   Genes: 1598_._330_._peg_._981

5. 3-oxopropanoate:NADP+ oxidoreductase (CoA-malonylating), EC 1.2.1.-, 1.2.1.18, 1.2.1.75
   NADP + CoA + 3-Oxopropanoate <=> NADPH + H+ + Malonyl-CoA  (cytosol)
   Genes: 1598_._330_._peg_._1523

6. Propane-1,3-diol:NAD+ 1-oxidoreductase, EC 1.1.1.1, 1.1.1.202
   NADH + H+ + Propanal <=> NAD + Optal  (cytosol)
   Genes: 1598_._330_._peg_._2351

7. 2-Hydroxybutyrate:NAD+ oxidoreductase, EC 1.1.1.27
   NAD + 2-Hydroxybutyrate <=> NADH + H+ + 2-Oxobutyrate  (cytosol)
   Genes: 1598_._330_._peg_._1044 or 1598_._330_._peg_._1451 or 1598_._330_._peg_._1784 or 1598_._330_._peg_._1815 or 1598_._330_._peg_._22 or 1598_._330_._peg_._756 or 1598_._330_._peg_._873

8. propanoyl-CoA:formate C-propanoyltransferase, EC 2.3.1.-, 2.3.1.54
   CoA + 2-Oxobutyrate => Formate + Propionyl-CoA  (cytosol)